Cholesterol metabolism in Staphylococcus aureus RF122
Subsystem of AGORA2 Staphylococcus aureus RF122, a genome-scale metabolic model of Staphylococcus aureus RF122, version 2.01. It holds 6 reactions and 5 genes.

reaction | equation | compartment | EC | gene rule | PMID
DMATT: Dimethylallyltranstransferase | Dimethylallyl diphosphate + Isopentenyl diphosphate -> Geranyl diphosphate + Diphosphate | cytosol | 2.5.1.1 | unknown genes and SAB_RS07455 and unknown gene | -
GRTT: Geranyltranstransferase | Geranyl diphosphate + Isopentenyl diphosphate -> Farnesyl diphosphate + Diphosphate | cytosol | 2.5.1.10 | unknown gene and SAB_RS07455 and unknown genes | -
FRDPFT: farnesyl-diphosphate:farnesyl-diphosphate farnesyltransferase (4,4-diapophytoene forming) | 2 Farnesyl diphosphate -> Dehydrosqualene + 2 Diphosphate | cytosol | - | SAB_RS13155 | -
FRTT: Farnesyltranstransferase | Farnesyl diphosphate + Isopentenyl diphosphate -> 2-trans,6-trans,10-trans-geranylgeranyl diphosphate(3-) + Diphosphate | cytosol | 2.5.1.29 | SAB_RS07145 or SAB_RS07155 | -
FT: Farnesyltranstransferase (Trans, Trans, Cis-Geranylgeranyl Diphosphate-Generating) | Farnesyl diphosphate + Isopentenyl diphosphate -> Diphosphate + trans,trans,cis-Geranylgeranyl diphosphate | cytosol | 2.5.1.- | SAB_RS06035 | -
r0488: (R)-Mevalonate:NADP+ Oxidoreductase (Coa Acylating) | CoA + (R)-mevalonate + 2 NADP+ <-> 2 H+ + Hydroxymethylglutaryl-CoA + 2 NADPH | cytosol | 1.1.1.34 | - | -

Genes: SAB_RS07455, SAB_RS13155, SAB_RS07145, SAB_RS07155, SAB_RS06035